Pathway: RNA polymerase - Bacillus subtilis subsp. subtilis OH 131.1
KEGG pathway bsus03020
Organism: Bacillus subtilis subsp. subtilis OH 131.1 (Prokaryotes > Bacteria > Bacilli > Bacillus)
Projected from a reference pathway through KEGG orthologs, so not all of it need apply to this organism.
Class: Genetic Information Processing > Transcription

Genes:
- Q433_00710: DNA-directed RNA polymerase subunit beta [K03043; EC 2.7.7.6]
- Q433_00715: DNA-directed RNA polymerase subunit beta' [K03046; EC 2.7.7.6]
- Q433_00905: DNA-directed RNA polymerase subunit alpha [K03040; EC 2.7.7.6]
- Q433_09000: DNA-directed RNA polymerase subunit omega [K03060; EC 2.7.7.6]
- Q433_20430: DNA-directed RNA polymerase subunit delta [K03048]
